Streptomycin biosynthesis in Limosilactobacillus mucosae
Subsystem of Limosilactobacillus_mucosae_MAG_02__testmultiplegenomes.RAST.fbamodel (TheMEMOLab/SalmonMicrobialGenomeAtlas_SMGA), a genome-scale metabolic model of Limosilactobacillus mucosae. It holds 6 reactions and 3 genes.
The model file names no subsystems; reactions are grouped by the subsystem or pathway that their identifiers have in BiGG, VMH, KEGG or MetaCyc, so a group may be only a fragment of its pathway.

- ATP + D-Glucose ⇌ ADP + H+ + D-glucose-6-phosphate in the cytosol_0. ATP:D-glucose 6-phosphotransferase (EC 2.7.1.1, 2.7.1.2), encoded by Limosilactobacillus_mucosae_MAG_02__testmultiplegenomes.RAST.CDS.1530.
- H2O + Inositol 3-phosphate → Phosphate + L-Inositol in the cytosol_0. 1D myo Inositol 3 phosphate phosphohydrolase (EC 3.1.3.25), encoded by Limosilactobacillus_mucosae_MAG_02__testmultiplegenomes.RAST.CDS.858.
- Glucose-1-phosphate + TTP → dTDPglucose + PPi in the cytosol_0. dTTP:alpha-D-glucose-1-phosphate thymidylyltransferase (EC 2.7.7.24), encoded by unknown gene.
- dTDPglucose → H2O + dTDP-4-oxo-6-deoxy-D-glucose in the cytosol_0. dTDPglucose 4,6-hydro-lyase (EC 4.2.1.46), encoded by Limosilactobacillus_mucosae_MAG_02__testmultiplegenomes.RAST.CDS.986.
- dTDP-4-oxo-6-deoxy-D-glucose → dTDP-4-oxo-L-rhamnose in the cytosol_0. dTDP-4-dehydro-6-deoxy-D-glucose 3,5-epimerase (EC 5.1.3.13), encoded by unknown gene.
- dTDP-4-oxo-L-rhamnose + H+ + NADPH → NADP + dTDP-rhamnose in the cytosol_0. dTDP-6-deoxy-L-mannose:NADP+ 4-oxidoreductase (EC 1.1.1.133), encoded by unknown gene.

Genes: Limosilactobacillus_mucosae_MAG_02__testmultiplegenomes.RAST.CDS.1530, Limosilactobacillus_mucosae_MAG_02__testmultiplegenomes.RAST.CDS.986, Limosilactobacillus_mucosae_MAG_02__testmultiplegenomes.RAST.CDS.858